Pathway: Degradation of aromatic compounds - Geoglobus acetivorans
KEGG pathway gac01220
Organism: Geoglobus acetivorans (Prokaryotes > Archaea > Methanobacteriota > Geoglobus)
Projected from a reference pathway through KEGG orthologs, so not all of it need apply to this organism.
Class: Pathway map

[Benzoyl-CoA degradation, benzoyl-CoA => 3-hydroxypimeloyl-CoA (module M00541, partly present)]
1. Benzoyl-CoA => Cyclohexa-1,5-diene-1-carbonyl-CoA. Benzoyl-CoA + Reduced ferredoxin + 2 ATP + 2 H2O <=> Cyclohexa-1,5-diene-1-carbonyl-CoA + Oxidized ferredoxin + 2 Orthophosphate + 2 ADP (R02451, EC 1.3.7.8). Catalysed by benzoyl-CoA reductase subunit C: GACE_0799; benzoyl-CoA reductase subunit B: GACE_0798; benzoyl-CoA reductase subunit A: GACE_0796; benzoyl-CoA reductase subunit D: GACE_0797.
2. Cyclohexa-1,5-diene-1-carbonyl-CoA => 6-Hydroxycyclohex-1-ene-1-carbonyl-CoA. Cyclohexa-1,5-diene-1-carbonyl-CoA + H2O <=> 6-Hydroxycyclohex-1-ene-1-carbonyl-CoA (R05597, EC 4.2.1.100). Catalysed by cyclohexa-1,5-dienecarbonyl-CoA hydratase: GACE_0804.
3. 6-Hydroxycyclohex-1-ene-1-carbonyl-CoA => 6-Oxocyclohex-1-ene-1-carbonyl-CoA. Reaction R05581. No gene is listed for this step.
4. 6-Oxocyclohex-1-ene-1-carbonyl-CoA => 3-Hydroxypimeloyl-CoA. Reaction R05594. No gene is listed for this step.

[Further reactions]
  2-Hydroxycyclohexane-1-carbonyl-CoA => 2-Oxocyclohexane-1-carbonyl-CoA. 2-Hydroxycyclohexane-1-carbonyl-CoA + NAD+ <=> 2-Oxocyclohexane-1-carbonyl-CoA + NADH + H+ (R05582, EC 1.1.1.-). Catalysed by 2-hydroxycyclohexanecarboxyl-CoA dehydrogenase: GACE_0777.
  2-Oxocyclohexane-1-carbonyl-CoA => Pimeloyl-CoA. 2-Oxocyclohexane-1-carbonyl-CoA + H2O <=> Pimeloyl-CoA (R05592, EC 3.1.2.-). Catalysed by 2-ketocyclohexanecarboxyl-CoA hydrolase: GACE_0789.
  Phenol => 4-Hydroxybenzoate. 4-Hydroxybenzoate <=> Phenol + CO2 (R01238, EC 4.1.1.61). Catalysed by flavin prenyltransferase: GACE_1062.
